A KEGG organism pathway
Organism: Thermacetogenium phaeum (Prokaryotes > Bacteria > Clostridia > Thermacetogenium) (part 5 of 5)
Projected from a reference pathway through KEGG orthologs, so not all of it need apply to this organism.

Further reactions:
- meso-2,6-Diaminoheptanedioate <=> UDP-N-acetylmuramoyl-L-alanyl-gamma-D-glutamyl-meso-2,6-diaminopimelate. ATP + UDP-N-acetylmuramoyl-L-alanyl-D-glutamate + meso-2,6-Diaminoheptanedioate <=> ADP + Orthophosphate + UDP-N-acetylmuramoyl-L-alanyl-gamma-D-glutamyl-meso-2,6-diaminopimelate (R02788, EC 6.3.2.13). Catalysed by UDP-N-acetylmuramoyl-L-alanyl-D-glutamate--2,6-diaminopimelate ligase: murE1 (Tph_c12590).
- UDP-N-acetylmuramoyl-L-alanyl-gamma-D-glutamyl-meso-2,6-diaminopimelate <=> UDP-N-acetylmuramoyl-L-alanyl-D-glutamyl-6-carboxy-L-lysyl-D-alanyl-D-alanine. ATP + UDP-N-acetylmuramoyl-L-alanyl-gamma-D-glutamyl-meso-2,6-diaminopimelate + D-Alanyl-D-alanine <=> ADP + Orthophosphate + UDP-N-acetylmuramoyl-L-alanyl-D-glutamyl-6-carboxy-L-lysyl-D-alanyl-D-alanine (R04617, EC 6.3.2.10). Catalysed by UDP-N-acetylmuramoyl-tripeptide--D-alanyl-D-alanine ligase: murF (Tph_c12600).
- UDP-N-acetylmuramoyl-L-alanyl-D-glutamyl-6-carboxy-L-lysyl-D-alanyl-D-alanine <=> Undecaprenyl-diphospho-N-acetylmuramoyl-L-alanyl-D-glutamyl-meso-2,6-diaminopimeloyl-D-alanyl-D-alanine. UDP-N-acetylmuramoyl-L-alanyl-D-glutamyl-6-carboxy-L-lysyl-D-alanyl-D-alanine + di-trans,poly-cis-Undecaprenyl phosphate <=> UMP + Undecaprenyl-diphospho-N-acetylmuramoyl-L-alanyl-D-glutamyl-meso-2,6-diaminopimeloyl-D-alanyl-D-alanine (R05630, EC 2.7.8.13). Catalysed by phospho-N-acetylmuramoyl-pentapeptide-transferase: mraY (Tph_c12610).
- Undecaprenyl-diphospho-N-acetylmuramoyl-L-alanyl-D-glutamyl-meso-2,6-diaminopimeloyl-D-alanyl-D-alanine <=> Undecaprenyl-diphospho-N-acetylmuramoyl-(N-acetylglucosamine)-L-alanyl-D-glutamyl-meso-2,6-diaminopimeloyl-D-alanyl-D-alanine. Undecaprenyl-diphospho-N-acetylmuramoyl-L-alanyl-D-glutamyl-meso-2,6-diaminopimeloyl-D-alanyl-D-alanine + UDP-N-acetyl-alpha-D-glucosamine <=> Undecaprenyl-diphospho-N-acetylmuramoyl-(N-acetylglucosamine)-L-alanyl-D-glutamyl-meso-2,6-diaminopimeloyl-D-alanyl-D-alanine + UDP (R05032, EC 2.4.1.227). Catalysed by UDP-N-acetylglucosamine--N-acetylmuramyl-(pentapeptide) pyrophosphoryl-undecaprenol N-acetylglucosamine transferase: murG (Tph_c12640).
- D-Glucose + ADP-glucose <=> alpha,alpha-Trehalose. ADP-glucose + D-Glucose <=> alpha,alpha-Trehalose + ADP (R08946, EC 2.4.1.245). Catalysed by trehalose synthase: treT (Tph_c26450).
- UDP-glucose <=> alpha,alpha-Trehalose. UDP-glucose + D-Glucose <=> alpha,alpha-Trehalose + UDP (R11306, EC 2.4.1.245). Catalysed by trehalose synthase: treT.
- D-Glucuronolactone <=> D-Glucarate. D-Glucuronolactone + NAD+ + 2 H2O <=> D-Glucarate + NADH + H+ (R02957, EC 1.2.1.3). Catalysed by aldehyde dehydrogenase (NAD+): aldA.
- Adenosyl cobyrinate hexaamide <=> Adenosyl cobinamide. Adenosyl cobyrinate hexaamide + (R)-1-Aminopropan-2-ol <=> Adenosyl cobinamide + H2O (R05226, EC 3.5.1.90). Catalysed by adenosylcobinamide hydrolase: cbiZ (Tph_c03470).
- Indole-3-acetaldehyde <=> Indole-3-acetate. Indole-3-acetaldehyde + NAD+ + H2O <=> Indole-3-acetate + NADH + H+ (R02678, EC 1.2.1.3). Catalysed by aldehyde dehydrogenase (NAD+): aldA.
- Nicotinate D-ribonucleotide <=> Nicotinate. Nicotinate D-ribonucleotide + Diphosphate + ADP + Orthophosphate <=> Nicotinate + 5-Phospho-alpha-D-ribose 1-diphosphate + ATP + H2O + H+ (R01724, EC 6.3.4.21). Catalysed by nicotinate phosphoribosyltransferase: pncB (Tph_c18040).
- Nicotinate D-ribonucleotide <=> Nicotinate D-ribonucleoside. Nicotinate D-ribonucleotide + H2O <=> Nicotinate D-ribonucleoside + Orthophosphate (R03346, EC 3.1.3.5). Catalysed by 5'/3'-nucleotidase: surE.
- NAD+ <=> NADP+. ATP + NAD+ <=> ADP + NADP+ (R00104, EC 2.7.1.23). Catalysed by NAD+ kinase: ppnK1 (Tph_c16240), ppnK2 (Tph_c21650).
- NAD+ <=> Nicotinamide. NAD+ + Histone N6-acetyl-L-lysine + H2O <=> Nicotinamide + Histone-L-lysine + O-Acetyl-ADP-ribose + H+ (R10633, EC 2.3.1.286). Catalysed by NAD-dependent protein deacetylase/lipoamidase: sir2 (Tph_c13470).
- NAD+ <=> Nicotinamide. NAD+ + Protein N6-acetyl-L-lysine + H2O <=> Nicotinamide + Protein lysine + O-Acetyl-ADP-ribose + H+ (R10634, EC 2.3.1.286). Catalysed by NAD-dependent protein deacetylase/lipoamidase: sir2.
- NAD+ <=> NADP+. NADPH + NAD+ + H+ <=> NADP+ + NADH + H+ (R13176, EC 7.1.1.1). Catalysed by proton-translocating NAD(P)+ transhydrogenase subunit alpha: pntAA1 (Tph_c27740), pntAA2 (Tph_c27750); proton-translocating NAD(P)+ transhydrogenase subunit beta: pntB (Tph_c27790).
- dGDP <=> dGTP. dGTP + Pyruvate <=> dGDP + Phosphoenolpyruvate (R01858, EC 2.7.1.40). Catalysed by pyruvate kinase: pyk.
- dGDP <=> dGMP. ATP + dGMP <=> ADP + dGDP (R02090, EC 2.7.4.8). Catalysed by guanylate kinase: gmk.
- dCDP <=> dCMP. ATP + dCMP <=> ADP + dCDP (R01665, EC 2.7.4.25). Catalysed by CMP/dCMP kinase: cmk.
- 4-Methyl-2-oxopentanoate <=> L-Leucine. L-Leucine + H2O + NAD+ <=> 4-Methyl-2-oxopentanoate + Ammonia + NADH + H+ (R01088, EC 1.4.1.9). Catalysed by leucine dehydrogenase: ldh.
- L-Alanine <=> D-Alanine (R00401, EC 5.1.1.1). Catalysed by alanine racemase: alr1 (Tph_c18560), alr2 (Tph_c27850).
- Formylmethanofuran <=> Formate. Formylmethanofuran + H2O <=> Formate + Methanofuran (R08060, EC 1.2.7.12). Catalysed by formylmethanofuran dehydrogenase subunit E: ftsZ2.
- Formate <=> CO2. Formate + NAD+ <=> H+ + CO2 + NADH (R00519, EC 1.17.1.9). Catalysed by formate dehydrogenase major subunit: nuoG2 (Tph_c08060), fdhA1 (Tph_c15400), fdhA2 (Tph_c15410), fdhA3 (Tph_c18420), Tph_c21680; formate dehydrogenase iron-sulfur subunit: fdxH (Tph_c15390); formate dehydrogenase subunit gamma: Tph_c15380.
- Indole <=> L-Tryptophan. L-Serine + Indole <=> L-Tryptophan + H2O (R00674, EC 4.2.1.20). Catalysed by tryptophan synthase alpha chain: trpA; tryptophan synthase beta chain: trpB.
- O-Phospho-L-serine <=> L-Cysteine. O-Phospho-L-serine + Hydrogen sulfide <=> L-Cysteine + Orthophosphate (R07274, EC 2.5.1.47). Catalysed by cysteine synthase: cysK2.
- Thymine <=> Thymidine. Thymidine + Orthophosphate <=> Thymine + 2-Deoxy-D-ribose 1-phosphate (R01570, EC 2.4.2.2). Catalysed by pyrimidine-nucleoside phosphorylase: pdp.
- dTTP <=> dTMP. dTTP + H2O <=> dTMP + Diphosphate (R11323, EC 3.6.1.-). Catalysed by nucleoside triphosphate pyrophosphatase: maf.
- Thymidine <=> dTMP. dTMP + H2O <=> Thymidine + Orthophosphate (R01569, EC 3.1.3.5). Catalysed by 5'/3'-nucleotidase: surE.
- Biotin <=> Biotinyl-5'-AMP. ATP + Biotin <=> Diphosphate + Biotinyl-5'-AMP (R01074, EC 6.3.4.15). Catalysed by BirA family transcriptional regulator, biotin operon repressor / biotin---[acetyl-CoA-carboxylase] ligase: birA (Tph_c26600).
- Biotinyl-5'-AMP <=> Holo-[carboxylase]. Biotinyl-5'-AMP + Apo-[carboxylase] <=> AMP + Holo-[carboxylase] (R05145, EC 6.3.4.15). Catalysed by BirA family transcriptional regulator, biotin operon repressor / biotin---[acetyl-CoA-carboxylase] ligase: birA.
- Maltose <=> D-Glucose. Amylose + n D-Glucose <=> n Maltose (R05196, EC 2.4.1.25). Catalysed by 4-alpha-glucanotransferase: malQ.
- S-Adenosyl-L-homocysteine <=> S-Inosyl-L-homocysteine. S-Adenosyl-L-homocysteine + H2O <=> S-Inosyl-L-homocysteine + Ammonia (R00193, EC 3.5.4.28). Catalysed by 5-methylthioadenosine/S-adenosylhomocysteine deaminase: mtaD.
- Reduced FMN <=> Prenylated FMNH2. Dimethylallyl phosphate + Reduced FMN <=> Prenylated FMNH2 + Orthophosphate (R11225, EC 2.5.1.129). Catalysed by flavin prenyltransferase: Tph_c15440, ubiX.
- Molybdoenzyme molybdenum cofactor <=> Guanylyl molybdenum cofactor. Molybdoenzyme molybdenum cofactor + GTP <=> Guanylyl molybdenum cofactor + Diphosphate (R11581, EC 2.7.7.77). Catalysed by molybdenum cofactor guanylyltransferase: mobA1 (Tph_c01480), mobA2 (Tph_c01750), mobA3 (Tph_c15670).
- Propanoate <=> Propanoyl phosphate. ATP + Propanoate <=> ADP + Propanoyl phosphate (R01353, EC 2.7.2.1). Catalysed by acetate kinase: ackA.
- D-Tagatose 6-phosphate <=> D-Tagatose 1,6-bisphosphate. D-Tagatose 6-phosphate + ATP <=> D-Tagatose 1,6-bisphosphate + ADP (R03236, EC 2.7.1.11). Catalysed by 6-phosphofructokinase 1: pfkA.
- D-Tagatose 6-phosphate <=> D-Tagatose 1,6-bisphosphate. CTP + D-Tagatose 6-phosphate <=> CDP + D-Tagatose 1,6-bisphosphate (R03237, EC 2.7.1.11). Catalysed by 6-phosphofructokinase 1: pfkA.
- D-Tagatose 6-phosphate <=> D-Tagatose 1,6-bisphosphate. UTP + D-Tagatose 6-phosphate <=> UDP + D-Tagatose 1,6-bisphosphate (R03238, EC 2.7.1.11). Catalysed by 6-phosphofructokinase 1: pfkA.
- D-Tagatose 6-phosphate <=> D-Tagatose 1,6-bisphosphate. ITP + D-Tagatose 6-phosphate <=> IDP + D-Tagatose 1,6-bisphosphate (R03239, EC 2.7.1.11). Catalysed by 6-phosphofructokinase 1: pfkA.
- 1D-myo-Inositol 3-phosphate <=> CDP-1L-myo-inositol. CTP + 1D-myo-Inositol 3-phosphate <=> Diphosphate + CDP-1L-myo-inositol (R09669, EC 2.7.7.74). Catalysed by 1L-myo-inositol 1-phosphate cytidylyltransferase / CDP-L-myo-inositol myo-inositolphosphotransferase: Tph_c20790.
- CDP-1L-myo-inositol <=> Bis(1L-myo-inositol)-3,1'-phosphate 1-phosphate. CDP-1L-myo-inositol + 1D-myo-Inositol 3-phosphate <=> CMP + Bis(1L-myo-inositol)-3,1'-phosphate 1-phosphate (R09670, EC 2.7.8.34). Catalysed by 1L-myo-inositol 1-phosphate cytidylyltransferase / CDP-L-myo-inositol myo-inositolphosphotransferase: Tph_c20790.
- 4-Aminobutyraldehyde <=> 4-Aminobutanoate. 4-Aminobutyraldehyde + NADP+ + H2O <=> 4-Aminobutanoate + NADPH + H+ (R01986, EC 1.2.1.3). Catalysed by aldehyde dehydrogenase (NAD+): aldA.
- 4-Aminobutyraldehyde <=> 4-Aminobutanoate. 4-Aminobutyraldehyde + NAD+ + H2O <=> 4-Aminobutanoate + NADH + H+ (R02549, EC 1.2.1.3). Catalysed by aldehyde dehydrogenase (NAD+): aldA.
- Putrescine <=> 4-Aminobutyraldehyde. Putrescine + 2-Oxoglutarate <=> 4-Aminobutyraldehyde + L-Glutamate (R01155, EC 2.6.1.82). Catalysed by putrescine aminotransferase: argD1.
- 3'-Phosphoadenylyl sulfate <=> Adenylyl sulfate. 3'-Phosphoadenylyl sulfate + H2O <=> Adenylyl sulfate + Orthophosphate (R00508, EC 3.1.3.7). Catalysed by bifunctional oligoribonuclease and PAP phosphatase NrnA: Tph_c11330.
- Parapyruvate <=> Pyruvate. Parapyruvate <=> 2 Pyruvate (R00008, EC 4.1.3.17). Catalysed by 4-hydroxy-4-methyl-2-oxoglutarate aldolase: Tph_c23990.
- sn-Glycerol 3-phosphate <=> Glycerone phosphate. sn-Glycerol 3-phosphate + NAD+ <=> Glycerone phosphate + NADH + H+ (R00842, EC 1.1.1.94). Catalysed by glycerol-3-phosphate dehydrogenase (NAD(P)+): gpsA (Tph_c15580).
- sn-Glycerol 3-phosphate <=> Glycerone phosphate. sn-Glycerol 3-phosphate + NADP+ <=> Glycerone phosphate + NADPH + H+ (R00844, EC 1.1.1.94). Catalysed by glycerol-3-phosphate dehydrogenase (NAD(P)+): gpsA.
- sn-Glycerol 3-phosphate <=> 1-Acyl-sn-glycerol 3-phosphate. Acyl phosphate + sn-Glycerol 3-phosphate <=> 1-Acyl-sn-glycerol 3-phosphate + Orthophosphate (R12241, EC 2.3.1.275). Catalysed by acyl phosphate:glycerol-3-phosphate acyltransferase: plsY1 (Tph_c08030), plsY2 (Tph_c15590).
- 1,2-Diacyl-sn-glycerol <=> 3-D-Glucosyl-1,2-diacylglycerol. UDP-glucose + 1,2-Diacyl-sn-glycerol <=> UDP + 3-D-Glucosyl-1,2-diacylglycerol (R02689, EC 2.4.1.315). Catalysed by processive 1,2-diacylglycerol beta-glucosyltransferase: ugtP (Tph_c22650).
- 3-D-Glucosyl-1,2-diacylglycerol <=> Diglucosyldiacylglycerol. 3-D-Glucosyl-1,2-diacylglycerol + UDP-glucose <=> Diglucosyldiacylglycerol + UDP (R04377, EC 2.4.1.315). Catalysed by processive 1,2-diacylglycerol beta-glucosyltransferase: ugtP.
- 1,2-Diacyl-sn-glycerol <=> 1,2-Diacyl-3-alpha-D-glucosyl-sn-glycerol. UDP-glucose + 1,2-Diacyl-sn-glycerol <=> UDP + 1,2-Diacyl-3-alpha-D-glucosyl-sn-glycerol (R10850, EC 2.4.1.337). Catalysed by 1,2-diacylglycerol 3-alpha-glucosyltransferase: mgtA (Tph_c12950).
- [Glycine cleavage system H]-N6-octanoyl-L-lysine <=> Dihydrolipoylprotein (R12691). Catalysed by lipoyl synthase: Tph_c19520; lipoyl synthase: Tph_c19530.
- Ethanolamine <=> Acetaldehyde. Ethanolamine <=> Acetaldehyde + Ammonia (R00749, EC 4.3.1.7). Catalysed by ethanolamine ammonia-lyase large subunit: eutB (Tph_c06940); ethanolamine ammonia-lyase small subunit: eutC (Tph_c06950); ethanolamine utilization protein EutA: eutA (Tph_c06930).
- CDP-diacylglycerol <=> Phosphatidylglycerophosphate. CDP-diacylglycerol + sn-Glycerol 3-phosphate <=> CMP + Phosphatidylglycerophosphate (R01801, EC 2.7.8.5). Catalysed by CDP-diacylglycerol---glycerol-3-phosphate 3-phosphatidyltransferase: Tph_c18300.
- D-Glucose 6-phosphate <=> D-Glucose. ATP + D-Glucose <=> ADP + D-Glucose 6-phosphate (R00299, EC 2.7.1.2). Catalysed by glucokinase: glkA.
- D-Glucose 6-phosphate <=> D-Fructose 6-phosphate (R00771, EC 5.3.1.9). Catalysed by glucose-6-phosphate isomerase: pgi.
- D-Glucose 6-phosphate <=> 1D-myo-Inositol 3-phosphate (R07324, EC 5.5.1.4). Catalysed by myo-inositol-1-phosphate synthase: ino (Tph_c20800).
- Tetrathionate <=> Thiosulfate. Tetrathionate + 2 e- <=> 2 Thiosulfate (R10150). Catalysed by tetrathionate reductase subunit B: bthL (Tph_c01440).
- L-Fuculose 1-phosphate <=> Glycerone phosphate. L-Fuculose 1-phosphate <=> Glycerone phosphate + (S)-Lactaldehyde (R02262, EC 4.1.2.17). Catalysed by L-fuculose-phosphate aldolase: fucA.
- 4-Carboxy-4-hydroxy-2-oxoadipate <=> Oxaloacetate. 4-Carboxy-4-hydroxy-2-oxoadipate <=> Oxaloacetate + Pyruvate (R00350, EC 4.1.3.17). Catalysed by 4-hydroxy-4-methyl-2-oxoglutarate aldolase: Tph_c23990.
- L-Asparagine <=> L-Aspartate. ATP + L-Aspartate + L-Glutamine + H2O <=> AMP + Diphosphate + L-Asparagine + L-Glutamate (R00578, EC 6.3.5.4). Catalysed by asparagine synthase (glutamine-hydrolysing): asnB (Tph_c08630).
- ITP <=> IMP. ITP + H2O <=> IMP + Diphosphate (R00720, EC 3.6.1.66). Catalysed by XTP/dITP diphosphohydrolase: Tph_c04150.
- ITP <=> IDP. ATP + IDP <=> ADP + ITP (R00722, EC 2.7.4.6). Catalysed by nucleoside-diphosphate kinase: ndk.
- ADP-ribose <=> D-Ribose 5-phosphate. ADP-ribose + H2O <=> AMP + D-Ribose 5-phosphate (R01054, EC 3.6.1.13, 3.6.1.-). Catalysed by ADP-ribose diphosphatase: nudF (Tph_c16130).
- Butanal <=> Butanoyl-CoA. Butanal + CoA + NAD+ <=> Butanoyl-CoA + NADH + H+ (R01172, EC 1.2.1.10). Catalysed by acetaldehyde dehydrogenase (acetylating): adhE.
- Butanoylphosphate <=> Butanoyl-CoA. Butanoyl-CoA + Orthophosphate <=> CoA + Butanoylphosphate (R01174, EC 2.3.1.19). Catalysed by phosphate butyryltransferase: ptb (Tph_c04790).
- 2-Oxosuccinamate <=> Oxaloacetate. 2-Oxosuccinamate + H2O <=> Oxaloacetate + Ammonia (R00348, EC 3.5.1.3). Catalysed by omega-amidase: nit.
- Cob(I)alamin <=> Cobamide coenzyme. ATP + Cob(I)alamin <=> Triphosphate + Cobamide coenzyme (R01492, EC 2.5.1.154, 2.5.1.17). Catalysed by ethanolamine utilization cobalamin adenosyltransferase: Tph_c06990; cob(I)alamin adenosyltransferase: cobO1, cobO2.
- Deoxycytidine <=> dCMP. dCMP + H2O <=> Deoxycytidine + Orthophosphate (R01664, EC 3.1.3.5). Catalysed by 5'/3'-nucleotidase: surE.
- Butanoylphosphate <=> Butanoic acid. ATP + Butanoic acid <=> ADP + Butanoylphosphate (R01688, EC 2.7.2.7). Catalysed by butyrate kinase: buk1 (Tph_c04780).
- (R)-S-Lactoylglutathione <=> (R)-Lactate. (R)-S-Lactoylglutathione + H2O <=> Glutathione + (R)-Lactate (R01736, EC 3.1.2.6). Catalysed by hydroxyacylglutathione hydrolase: Tph_c12480.
- Imidazole-4-acetaldehyde <=> Imidazole-4-acetate. Imidazole-4-acetaldehyde + NAD+ + H2O <=> Imidazole-4-acetate + NADH + H+ (R04065, EC 1.2.1.3). Catalysed by aldehyde dehydrogenase (NAD+): aldA.
- Nicotinamide-beta-riboside <=> Nicotinamide D-ribonucleotide. Nicotinamide D-ribonucleotide + H2O <=> Nicotinamide-beta-riboside + Orthophosphate (R02323, EC 3.1.3.5). Catalysed by 5'/3'-nucleotidase: surE.
- Nicotinamide D-ribonucleotide <=> NAD+. ATP + Nicotinamide D-ribonucleotide <=> Diphosphate + NAD+ (R00137, EC 2.7.7.18). Catalysed by nicotinate-nucleotide adenylyltransferase: nadD.
- Deoxycytidine <=> Deoxyuridine. Deoxycytidine + H2O <=> Deoxyuridine + Ammonia (R02485, EC 3.5.4.5). Catalysed by cytidine deaminase: cdd.
- Deoxyuridine <=> dUMP. dUMP + H2O <=> Deoxyuridine + Orthophosphate (R02102, EC 3.1.3.5). Catalysed by 5'/3'-nucleotidase: surE.
- Deoxyuridine <=> Uracil. Deoxyuridine + Orthophosphate <=> Uracil + 2-Deoxy-D-ribose 1-phosphate (R02484, EC 2.4.2.2). Catalysed by pyrimidine-nucleoside phosphorylase: pdp.
- beta-D-Fructose 6-phosphate <=> alpha-D-Glucose 6-phosphate. alpha-D-Glucose 6-phosphate <=> beta-D-Fructose 6-phosphate (R02740, EC 5.3.1.9). Catalysed by glucose-6-phosphate isomerase: pgi.
- 2-Deoxy-D-ribose 1-phosphate <=> 2-Deoxy-D-ribose 5-phosphate (R02749, EC 5.4.2.7). Catalysed by phosphopentomutase: deoB.
- 2-Deoxy-D-ribose 5-phosphate <=> D-Glyceraldehyde 3-phosphate. 2-Deoxy-D-ribose 5-phosphate <=> D-Glyceraldehyde 3-phosphate + Acetaldehyde (R01066, EC 4.1.2.4). Catalysed by deoxyribose-phosphate aldolase: deoC (Tph_c22680).
- 3-Oxoacyl-[acyl-carrier protein] <=> (3R)-3-Hydroxyacyl-[acyl-carrier protein]. (3R)-3-Hydroxyacyl-[acyl-carrier protein] + NADP+ <=> 3-Oxoacyl-[acyl-carrier protein] + NADPH + H+ (R02767, EC 1.1.1.100). Catalysed by 3-oxoacyl-[acyl-carrier protein] reductase: fabG.
- (3R)-3-Hydroxyacyl-[acyl-carrier protein] <=> trans-2,3-Dehydroacyl-[acyl-carrier protein]. (3R)-3-Hydroxyacyl-[acyl-carrier protein] <=> trans-2,3-Dehydroacyl-[acyl-carrier protein] + H2O (R10208, EC 4.2.1.59). Catalysed by 3-hydroxyacyl-[acyl-carrier-protein] dehydratase: fabZ.
- UDP-N-acetylmuramoyl-L-alanine <=> UDP-N-acetylmuramoyl-L-alanyl-D-glutamate. ATP + UDP-N-acetylmuramoyl-L-alanine + D-Glutamate <=> ADP + Orthophosphate + UDP-N-acetylmuramoyl-L-alanyl-D-glutamate (R02783, EC 6.3.2.9). Catalysed by UDP-N-acetylmuramoylalanine--D-glutamate ligase: murD (Tph_c12620).
- UDP-N-acetylmuramoyl-L-alanyl-gamma-D-glutamyl-L-lysine <=> UDPMurNAc(oyl-L-Ala-D-gamma-Glu-L-Lys-D-Ala-D-Ala). ATP + UDP-N-acetylmuramoyl-L-alanyl-gamma-D-glutamyl-L-lysine + D-Alanyl-D-alanine <=> ADP + Orthophosphate + UDPMurNAc(oyl-L-Ala-D-gamma-Glu-L-Lys-D-Ala-D-Ala) (R04573, EC 6.3.2.10). Catalysed by UDP-N-acetylmuramoyl-tripeptide--D-alanyl-D-alanine ligase: murF.
- UDPMurNAc(oyl-L-Ala-D-gamma-Glu-L-Lys-D-Ala-D-Ala) <=> MurAc(oyl-L-Ala-D-gamma-Glu-L-Lys-D-Ala-D-Ala)-diphospho-undecaprenol. UDPMurNAc(oyl-L-Ala-D-gamma-Glu-L-Lys-D-Ala-D-Ala) + di-trans,poly-cis-Undecaprenyl phosphate <=> UMP + MurAc(oyl-L-Ala-D-gamma-Glu-L-Lys-D-Ala-D-Ala)-diphospho-undecaprenol (R05629, EC 2.7.8.13). Catalysed by phospho-N-acetylmuramoyl-pentapeptide-transferase: mraY.
- MurAc(oyl-L-Ala-D-gamma-Glu-L-Lys-D-Ala-D-Ala)-diphospho-undecaprenol <=> Undecaprenyl-diphospho-N-acetylmuramoyl-(N-acetylglucosamine)-L-alanyl-gamma-D-glutamyl-L-lysyl-D-alanyl-D-alanine. MurAc(oyl-L-Ala-D-gamma-Glu-L-Lys-D-Ala-D-Ala)-diphospho-undecaprenol + UDP-N-acetyl-alpha-D-glucosamine <=> Undecaprenyl-diphospho-N-acetylmuramoyl-(N-acetylglucosamine)-L-alanyl-gamma-D-glutamyl-L-lysyl-D-alanyl-D-alanine + UDP (R05662, EC 2.4.1.227). Catalysed by UDP-N-acetylglucosamine--N-acetylmuramyl-(pentapeptide) pyrophosphoryl-undecaprenol N-acetylglucosamine transferase: murG.
- Undecaprenyl-diphospho-N-acetylmuramoyl-(N-acetylglucosamine)-L-alanyl-gamma-D-glutamyl-L-lysyl-D-alanyl-D-alanine <=> Undecaprenyl-diphospho-N-acetylmuramoyl-(N-acetylglucosamine)-L-alanyl-D-isoglutaminyl-L-lysyl-D-alanyl-D-alanine. ATP + Undecaprenyl-diphospho-N-acetylmuramoyl-(N-acetylglucosamine)-L-alanyl-gamma-D-glutamyl-L-lysyl-D-alanyl-D-alanine + Ammonia <=> ADP + Orthophosphate + Undecaprenyl-diphospho-N-acetylmuramoyl-(N-acetylglucosamine)-L-alanyl-D-isoglutaminyl-L-lysyl-D-alanyl-D-alanine (R05030, EC 6.3.5.13). Catalysed by lipid II isoglutaminyl synthase (glutamine-hydrolysing): Tph_c22240; lipid II isoglutaminyl synthase (glutamine-hydrolysing): murE2 (Tph_c22250).
- XTP <=> Xanthosine 5'-phosphate. XTP + H2O <=> Xanthosine 5'-phosphate + Diphosphate (R02720, EC 3.6.1.66). Catalysed by XTP/dITP diphosphohydrolase: Tph_c04150.
- Pantetheine <=> Pantetheine 4'-phosphate. ATP + Pantetheine <=> ADP + Pantetheine 4'-phosphate (R02971, EC 2.7.1.33). Catalysed by type III pantothenate kinase: coaX.
- UDP-N-acetylmuramoyl-L-alanine <=> UDP-N-acetylmuramate. ATP + UDP-N-acetylmuramate + L-Alanine <=> ADP + Orthophosphate + UDP-N-acetylmuramoyl-L-alanine (R03193, EC 6.3.2.8). Catalysed by UDP-N-acetylmuramate--alanine ligase: murC (Tph_c12650).
- 4-Trimethylammoniobutanal <=> 4-Trimethylammoniobutanoate. 4-Trimethylammoniobutanal + NAD+ + H2O <=> 4-Trimethylammoniobutanoate + NADH + H+ (R03283, EC 1.2.1.3). Catalysed by aldehyde dehydrogenase (NAD+): aldA.
- 2',3'-Cyclic AMP <=> 3'-AMP. 2',3'-Cyclic AMP + H2O <=> 3'-AMP (R03537, EC 3.1.4.16). Catalysed by 2',3'-cyclic-nucleotide 2'-phosphodiesterase: Tph_c11610.
- 3'-AMP <=> Adenosine. 3'-AMP + H2O <=> Adenosine + Orthophosphate (R01562, EC 3.1.3.6). Catalysed by 5'/3'-nucleotidase: surE.
- 2',3'-Cyclic UMP <=> 3'-UMP. 2',3'-Cyclic UMP + H2O <=> 3'-UMP (R03538, EC 3.1.4.16). Catalysed by 2',3'-cyclic-nucleotide 2'-phosphodiesterase: Tph_c11610.
- 3'-UMP <=> Uridine. 3'-UMP + H2O <=> Uridine + Orthophosphate (R01877, EC 3.1.3.6). Catalysed by 5'/3'-nucleotidase: surE.
- Carbamate <=> Carbamoyl phosphate. ATP + Carbamate <=> ADP + Carbamoyl phosphate (R01395, EC 6.3.5.5). Catalysed by carbamoyl-phosphate synthase large subunit: carb; carbamoyl-phosphate synthase small subunit: carA.
- D-Allose 6-phosphate <=> D-Allulose 6-phosphate (R09030, EC 5.3.1.6). Catalysed by ribose 5-phosphate isomerase B: ywlF.
- Hydrogen selenide <=> Selenophosphoric acid. ATP + Hydrogen selenide + H2O <=> AMP + Selenophosphoric acid + Orthophosphate (R03595, EC 2.7.9.3). Catalysed by selenide, water dikinase: selD (Tph_c00670).
- Selenophosphoric acid <=> L-Selenocysteinyl-tRNA(Sec). L-Seryl-tRNA(Sec) + Selenophosphoric acid <=> L-Selenocysteinyl-tRNA(Sec) + Orthophosphate (R08219, EC 2.9.1.1). Catalysed by L-seryl-tRNA(Ser) seleniumtransferase: selA (Tph_c00430).
- Phylloquinone <=> Phylloquinol. Phylloquinone + NADH + H+ <=> Phylloquinol + NAD+ (R03816, EC 1.6.5.2). Catalysed by NAD(P)H dehydrogenase (quinone): Tph_c13230.
- Glutaminyl-tRNA <=> L-Glutamyl-tRNA(Gln). Glutaminyl-tRNA + L-Glutamate + Orthophosphate + ADP <=> L-Glutamyl-tRNA(Gln) + L-Glutamine + ATP + H2O (R03905, EC 6.3.5.7). Catalysed by aspartyl-tRNA(Asn)/glutamyl-tRNA(Gln) amidotransferase subunit A: gatA (Tph_c08970); aspartyl-tRNA(Asn)/glutamyl-tRNA(Gln) amidotransferase subunit B: gatB (Tph_c08980); aspartyl-tRNA(Asn)/glutamyl-tRNA(Gln) amidotransferase subunit C: gatC (Tph_c08960).
- L-Glutamyl-tRNA(Gln) <=> L-Glutamate. ATP + L-Glutamate + tRNA(Gln) <=> AMP + Diphosphate + L-Glutamyl-tRNA(Gln) (R03651, EC 6.1.1.24). Catalysed by nondiscriminating glutamyl-tRNA synthetase: gltX.
- 2',3'-Cyclic CMP <=> 3'-CMP. 2',3'-Cyclic CMP + H2O <=> 3'-CMP (R03929, EC 3.1.4.16). Catalysed by 2',3'-cyclic-nucleotide 2'-phosphodiesterase: Tph_c11610.
- 3'-CMP <=> Cytidine. 3'-CMP + H2O <=> Cytidine + Orthophosphate (R02370, EC 3.1.3.6). Catalysed by 5'/3'-nucleotidase: surE.
- 5-Hydroxyindoleacetaldehyde <=> 5-Hydroxyindoleacetate. 5-Hydroxyindoleacetaldehyde + NAD+ + H2O <=> 5-Hydroxyindoleacetate + H+ + NADH (R04903, EC 1.2.1.3). Catalysed by aldehyde dehydrogenase (NAD+): aldA.
- Selenohomocysteine <=> L-Selenomethionine. Selenohomocysteine + 5-Methyltetrahydropteroyltri-L-glutamate <=> L-Selenomethionine + Tetrahydropteroyltri-L-glutamate (R09365, EC 2.1.1.13). Catalysed by 5-methyltetrahydrofolate--homocysteine methyltransferase: metH1, mttC13, metH2, mtbC11, mttC14.
- L-Selenomethionine <=> Selenomethionyl-tRNA(Met). ATP + L-Selenomethionine + tRNA(Met) <=> AMP + Diphosphate + Selenomethionyl-tRNA(Met) (R04773, EC 6.1.1.10). Catalysed by methionyl-tRNA synthetase: metG (Tph_c28730).
- 2',3'-Cyclic GMP <=> Guanosine 3'-phosphate. 2',3'-Cyclic GMP + H2O <=> Guanosine 3'-phosphate (R05135, EC 3.1.4.16). Catalysed by 2',3'-cyclic-nucleotide 2'-phosphodiesterase: Tph_c11610.
- Guanosine 3'-phosphate <=> Guanosine. Guanosine 3'-phosphate + H2O <=> Guanosine + Orthophosphate (R02148, EC 3.1.3.6). Catalysed by 5'/3'-nucleotidase: surE.
- trans-3-Chloroacrylic acid <=> trans-3-Chloroallyl aldehyde. trans-3-Chloroallyl aldehyde + H2O <=> trans-3-Chloroacrylic acid + 2 H+ (R05237, EC 1.2.1.3). Catalysed by aldehyde dehydrogenase (NAD+): aldA.
- cis-3-Chloroacrylic acid <=> cis-3-Chloroallyl aldehyde. cis-3-Chloroallyl aldehyde + H2O <=> cis-3-Chloroacrylic acid + 2 H+ (R05238, EC 1.2.1.3). Catalysed by aldehyde dehydrogenase (NAD+): aldA.
- Chloroacetic acid <=> Chloroacetaldehyde. Chloroacetaldehyde + NAD+ + H2O <=> Chloroacetic acid + NADH + H+ (R05286, EC 1.2.1.3). Catalysed by aldehyde dehydrogenase (NAD+): aldA.
- Cobalt-precorrin 3 <=> Cobalt-precorrin 4. Cobalt-precorrin 3 + S-Adenosyl-L-methionine <=> Cobalt-precorrin 4 + S-Adenosyl-L-homocysteine (R05809, EC 2.1.1.131). Catalysed by precorrin-3B C17-methyltransferase / cobalt-factor III methyltransferase: cbiH.
- (R)-Lipoate <=> Lipoyl-AMP. ATP + (R)-Lipoate <=> Diphosphate + Lipoyl-AMP (R07770, EC 6.3.1.20). Catalysed by lipoate---protein ligase: lplA1, lplA2, Tph_c19540, Tph_c19560.
- (S)-2-Aminobutanoate <=> 2-Oxobutanoate. (S)-2-Aminobutanoate + 2-Oxoglutarate <=> 2-Oxobutanoate + L-Glutamate (R10991, EC 2.6.1.42). Catalysed by branched-chain amino acid aminotransferase: ilvE1, ilvE2.
- (R)-Lipoate <=> Enzyme N6-(lipoyl)lysine. ATP + (R)-Lipoate + [Lipoyl-carrier protein]-L-lysine <=> Protein N6-(lipoyl)lysine + AMP + Diphosphate (R11143, EC 6.3.1.20). Catalysed by lipoate---protein ligase: lplA1, lplA2, Tph_c19540, Tph_c19560.
- Acyl-[acyl-carrier protein] <=> Acyl phosphate. Acyl-[acyl-carrier protein] + Orthophosphate <=> Acyl phosphate + Acyl-carrier protein (R12240, EC 2.3.1.274). Catalysed by phosphate acyltransferase: plsX (Tph_c10120).
- (R)-Lipoate <=> Lipoylprotein. ATP + (R)-Lipoate + Glycine cleavage system H <=> Lipoylprotein + AMP + Diphosphate (R12433, EC 6.3.1.20). Catalysed by lipoate---protein ligase: lplA1, lplA2, Tph_c19540, Tph_c19560.
- Dihydrolipoate <=> Dihydrolipoyl-AMP. ATP + Dihydrolipoate <=> Dihydrolipoyl-AMP + Diphosphate (R12434). Catalysed by lipoate---protein ligase: lplA1, lplA2, Tph_c19540, Tph_c19560.
- Acyl-[acyl-carrier protein] + Malonyl-[acyl-carrier protein] <=> 3-Oxoacyl-[acyl-carrier protein] + CO2 + Acyl-carrier protein (R02768, EC 2.3.1.179). Catalysed by 3-oxoacyl-[acyl-carrier-protein] synthase II: fabF.

Other genes on the map:
- atpB (Tph_c27430): ATP synthase F0 complex subunit alpha [K02108]
- atpF (Tph_c27410): ATP synthase F0 complex subunit beta [K02109]
- atpC (Tph_c27420): ATP synthase F0 complex subunit gamma [K02110]
- atpA (Tph_c27390): ATP synthase F1 complex subunit alpha [K02111; EC 7.1.2.2, 7.2.2.1]
- atpD (Tph_c27370): ATP synthase F1 complex subunit beta [K02112; EC 7.1.2.2, 7.2.2.1]
- atpH (Tph_c27400): ATP synthase F1 complex subunit delta [K02113]
- atpE (Tph_c27360): ATP synthase F1complex subunit epsilon [K02114]
- atpG (Tph_c27380): ATP synthase F1 complex subunit gamma [K02115]
- pbpA (Tph_c14240): penicillin-binding protein A [K05364]
- pbpF (Tph_c11800): penicillin-binding protein 1F [K05366; EC 2.4.99.28, 3.4.16.4]
- mrdA (Tph_c06000): penicillin-binding protein 2, peptidoglycan glycosyltransferase MrdA [K05515; EC 3.4.16.4]
- dacF1 (Tph_c11390): D-alanyl-D-alanine carboxypeptidase DacF [K07258; EC 3.4.16.4]
- dacF2 (Tph_c15870): D-alanyl-D-alanine carboxypeptidase DacF [K07258; EC 3.4.16.4]
- dacF3 (Tph_c16050): D-alanyl-D-alanine carboxypeptidase DacF [K07258; EC 3.4.16.4]
- spoVD (Tph_c12580): stage V sporulation protein D [K08384]
- Tph_c09100: uroporphyrinogen decarboxylase [K25916; EC 2.1.1.382]

This pathway is Metabolic pathways - Thermacetogenium phaeum.
KEGG pathway tpz01100

Modules complete in this genome:
- Lysine biosynthesis, DAP aminotransferase pathway, aspartate => lysine (M00527)
- Valine/isoleucine biosynthesis, pyruvate => valine / 2-oxobutanoate => isoleucine (M00019)
- Cysteine biosynthesis, serine => cysteine (M00021)
- Shikimate pathway, phosphoenolpyruvate + erythrose-4P => chorismate (M00022)
- Tryptophan biosynthesis, chorismate => tryptophan (M00023)
- C10-C20 isoprenoid biosynthesis, bacteria (M00364)
- Histidine biosynthesis, PRPP => histidine (M00026)
- Ornithine biosynthesis, glutamate => ornithine (M00028)
- Adenine ribonucleotide biosynthesis, IMP => ADP,ATP (M00049)
- Guanine ribonucleotide biosynthesis, IMP => GDP,GTP (M00050)
- Pyrimidine ribonucleotide biosynthesis, UMP => UDP/UTP,CDP/CTP (M00052)
- beta-Oxidation, acyl-CoA synthesis (M00086)
- Polyamine biosynthesis, arginine => agmatine => putrescine => spermidine (M00133)
- C1-unit interconversion, prokaryotes (M00140)
- Histidine degradation, histidine => N-formiminoglutamate => glutamate (M00045)
- Glycolysis, core module involving three-carbon compounds (M00002)
- PRPP biosynthesis, ribose-5P => PRPP (M00005)
- Glycolysis (Embden-Meyerhof pathway), glucose => pyruvate (M00001)
- NAD biosynthesis, aspartate => quinolinate => NAD (M00115)
- Pentose phosphate pathway, non-oxidative phase, fructose-6P => ribose-5P (M00007)
- Proline biosynthesis, glutamate => proline (M00015)
- Threonine biosynthesis, aspartate => homoserine => threonine (M00018)
- Coenzyme A biosynthesis, pantothenate => CoA (M00120)
- C5 isoprenoid biosynthesis, non-mevalonate pathway (M00096)
- UDP-Glc biosynthesis, Glc => UDP-Glc (M00549)
- Glycine cleavage system (M00621)
- F-type ATPase, prokaryotes and chloroplasts (M00157)
- Phosphate acetyltransferase-acetate kinase pathway, acetyl-CoA => acetate (M00579)
- Leucine biosynthesis, 2-oxoisovalerate => 2-oxoisocaproate (M00432)
- Fatty acid biosynthesis, elongation (M00083)
- Nitrogen fixation, nitrogen => ammonia (M00175)
- Arginine biosynthesis, ornithine => arginine (M00844)
- UDP-GlcNAc biosynthesis, prokaryotes, Fru-6P => UDP-GlcNAc (M00909)
- Pyridoxal phosphate biosynthesis, R5P + glyceraldehyde-3P + glutamine => pyridoxal-P (M00916)
- Thiamine salvage pathway, HMP/HET => TMP (M00899)
- UDP-MurNAc biosynthesis, Fru-6P => UDP-MurNAc (M00995)
- UDP-GlcA/GalA biosynthesis, UDP-Glc => UDP-GlcA => UDP-GalA (M00999)

Related pathways:
- Glycolysis / Gluconeogenesis; Citrate cycle (TCA cycle); Pentose phosphate pathway; Pentose and glucuronate interconversions; Fructose and mannose metabolism; Galactose metabolism; Ascorbate and aldarate metabolism; Fatty acid biosynthesis; Fatty acid degradation; Ubiquinone and other terpenoid-quinone biosynthesis; Oxidative phosphorylation; Arginine biosynthesis; Purine metabolism; Pyrimidine metabolism; Alanine, aspartate and glutamate metabolism; Glycine, serine and threonine metabolism; Monobactam biosynthesis; Cysteine and methionine metabolism; Valine, leucine and isoleucine degradation; Valine, leucine and isoleucine biosynthesis; Lysine biosynthesis; Lysine degradation; Arginine and proline metabolism; Carbapenem biosynthesis; Histidine metabolism; Phenylalanine metabolism; Benzoate degradation; Tryptophan metabolism; Phenylalanine, tyrosine and tryptophan biosynthesis; Novobiocin biosynthesis; beta-Alanine metabolism; Taurine and hypotaurine metabolism; Selenocompound metabolism; D-Amino acid metabolism; Glutathione metabolism; Starch and sucrose metabolism; Amino sugar and nucleotide sugar metabolism; Streptomycin biosynthesis; O-Antigen nucleotide sugar biosynthesis; O-Antigen repeat unit biosynthesis; Exopolysaccharide biosynthesis; Peptidoglycan biosynthesis; Teichoic acid biosynthesis; Glycerolipid metabolism; Inositol phosphate metabolism; Glycerophospholipid metabolism; Pyruvate metabolism; Chloroalkane and chloroalkene degradation; Aminobenzoate degradation; Glyoxylate and dicarboxylate metabolism; Nitrotoluene degradation; Propanoate metabolism; Butanoate metabolism; C5-Branched dibasic acid metabolism; One carbon pool by folate; Methane metabolism; Carbon fixation by Calvin cycle; Other carbon fixation pathways; Thiamine metabolism; Riboflavin metabolism; Vitamin B6 metabolism; Nicotinate and nicotinamide metabolism; Pantothenate and CoA biosynthesis; Biotin metabolism; Lipoic acid metabolism; Folate biosynthesis; Porphyrin metabolism; Terpenoid backbone biosynthesis; Nitrogen metabolism; Sulfur metabolism; Biosynthesis of various plant secondary metabolites
